One subsystem of AGORA2 Enterococcus faecalis SF6375, a genome-scale metabolic model of Enterococcus faecalis SF6375, version 2.01: 9 reactions and 11 genes.

1. tRNA uracil 4-sulfurtransferase
   Adenylyl-[ThiS protein] + S-sulfanylcysteine-[IscS protein] + Nicotinamide adenine dinucleotide phosphate - reduced <-> AMP + HS-[IscS protein] + Nicotinamide adenine dinucleotide phosphate + Thiocarboxy-[ThiS protein]  (cytosol)
   Genes: 1169280.3.2388_15.peg

2. thiazole phosphate synthesis
   ATP + L-cysteine + 1-deoxy-D-xylulose 5-phosphate + L-tyrosine -> 4-Hydroxy-benzyl alcohol + 4-Methyl-5-(2-phosphoethyl)-thiazole + L-alanine + AMP + Carbon dioxide + Water + proton + Diphosphate  (cytosol)
   Genes: unknown genes and (WM1_RS14555 or WM1_RS13160) and unknown gene
   MetaNetX MNXR69971

3. thiamine-phosphate diphosphorylase, EC 2.5.1.3
   2-Methyl-4-amino-5-hydroxymethylpyrimidine diphosphate + 4-Methyl-5-(2-phosphoethyl)-thiazole + proton -> Diphosphate + Thiamin monophosphate  (cytosol)
   Genes: WM1_RS15875
   MetaNetX MNXR55960

4. Thiamine-phosphate diphosphorylase
   2-Methyl-4-amino-5-hydroxymethylpyrimidine diphosphate + 4-Methyl-5-[2-(phosphonooxy)ethyl]-1,3-thiazole-2-carboxylate + 2 proton <-> Carbon dioxide + Diphosphate + Thiamin monophosphate  (cytosol)
   Genes: 1169280.3.2292_5.peg

5. Thiamin Pyrophosphokinase (Ec 2.7.6.2)
   ATP + Thiamin -> AMP + proton + Thiamine diphosphate  (cytosol)
   Genes: WM1_RS18880
   KEGG R00619; MetaNetX MNXR104886

6. thiaminase, EC 3.5.99.2
   Water + Thiamin -> 4-Amino-5-hydroxymethyl-2-methylpyrimidine + 4-Methyl-5-(2-hydroxyethyl)-thiazole + proton  (cytosol)
   Genes: WM1_RS15830
   MetaNetX MNXR5106

7. hydroxymethylpyrimidine kinase (ATP), EC 2.7.1.49
   4-Amino-5-hydroxymethyl-2-methylpyrimidine + ATP -> 4-Amino-2-methyl-5-phosphomethylpyrimidine + ADP + proton  (cytosol)
   Genes: WM1_RS15870
   MetaNetX MNXR2985

8. phosphomethylpyrimidine kinase, EC 2.7.4.7
   4-Amino-2-methyl-5-phosphomethylpyrimidine + ATP -> 2-Methyl-4-amino-5-hydroxymethylpyrimidine diphosphate + ADP  (cytosol)
   Genes: 1169280.3.2291_18.peg or 1169280.3.231_18.peg
   MetaNetX MNXR69768

9. hydroxyethylthiazole kinase, EC 2.7.1.50
   4-Methyl-5-(2-hydroxyethyl)-thiazole + ATP -> 4-Methyl-5-(2-phosphoethyl)-thiazole + ADP + proton  (cytosol)
   Genes: WM1_RS15880
   MetaNetX MNXR2946

Genes: WM1_RS15880, WM1_RS15870, 1169280.3.2291_18.peg, 1169280.3.231_18.peg, 1169280.3.2388_15.peg, WM1_RS14555, WM1_RS13160, WM1_RS18880, WM1_RS15830, WM1_RS15875, 1169280.3.2292_5.peg

Subsystem: Thiamine metabolism